Biosynthesis of secondary metabolites - Methylovirgula ligni (part 1 of 2)
KEGG pathway mlg01110
Organism: Methylovirgula ligni (Prokaryotes > Bacteria > Alphaproteobacteria > Methylovirgula)
Genes are placed on KEGG's reference pathway by orthology. The organism may not use every step.
Class: Pathway map

[Valine/isoleucine biosynthesis, pyruvate => valine / 2-oxobutanoate => isoleucine (module M00019, complete in this genome)]
1. Pyruvate <=> (S)-2-Acetolactate. (S)-2-Acetolactate + CO2 <=> 2 Pyruvate (R00226, EC 2.2.1.6). Catalysed by acetolactate synthase I/II/III large subunit: CWB41_06545, CWB41_08335; acetolactate synthase I/III small subunit: CWB41_06550.
2. (S)-2-Acetolactate <=> 3-Hydroxy-3-methyl-2-oxobutanoic acid (R05071, EC 1.1.1.86). Catalysed by ketol-acid reductoisomerase: CWB41_06560.
3. 3-Hydroxy-3-methyl-2-oxobutanoic acid <=> (R)-2,3-Dihydroxy-3-methylbutanoate. (R)-2,3-Dihydroxy-3-methylbutanoate + NADP+ <=> 3-Hydroxy-3-methyl-2-oxobutanoic acid + NADPH + H+ (R04440, EC 1.1.1.86). Catalysed by ketol-acid reductoisomerase: CWB41_06560.
  Alternative to steps 2-3: (S)-2-Acetolactate => (R)-2,3-Dihydroxy-3-methylbutanoate. (R)-2,3-Dihydroxy-3-methylbutanoate + NADP+ <=> (S)-2-Acetolactate + NADPH + H+ (R04439, EC 1.1.1.86). Catalysed by ketol-acid reductoisomerase: CWB41_06560.
4. (R)-2,3-Dihydroxy-3-methylbutanoate <=> 3-Methyl-2-oxobutanoic acid. (R)-2,3-Dihydroxy-3-methylbutanoate <=> 3-Methyl-2-oxobutanoic acid + H2O (R04441, EC 4.2.1.9). Catalysed by dihydroxy-acid dehydratase: CWB41_08525.
5. 3-Methyl-2-oxobutanoic acid <=> L-Valine. L-Valine + 2-Oxoglutarate <=> 3-Methyl-2-oxobutanoic acid + L-Glutamate (R01214, EC 2.6.1.42). Catalysed by branched-chain amino acid aminotransferase: CWB41_00645, CWB41_06320, CWB41_08340.
6. New starting compound: 2-Oxobutanoate <=> (S)-2-Aceto-2-hydroxybutanoate. Pyruvate + 2-Oxobutanoate <=> (S)-2-Aceto-2-hydroxybutanoate + CO2 (R08648, EC 2.2.1.6). Catalysed by acetolactate synthase I/II/III large subunit: CWB41_06545, CWB41_08335; acetolactate synthase I/III small subunit: CWB41_06550.
7. (S)-2-Aceto-2-hydroxybutanoate <=> (R)-3-Hydroxy-3-methyl-2-oxopentanoate (R05069, EC 1.1.1.86). Catalysed by ketol-acid reductoisomerase: CWB41_06560.
8. (R)-3-Hydroxy-3-methyl-2-oxopentanoate <=> (R)-2,3-Dihydroxy-3-methylpentanoate. (R)-2,3-Dihydroxy-3-methylpentanoate + NADP+ <=> (R)-3-Hydroxy-3-methyl-2-oxopentanoate + NADPH + H+ (R05068, EC 1.1.1.86). Catalysed by ketol-acid reductoisomerase: CWB41_06560.
9. (R)-2,3-Dihydroxy-3-methylpentanoate <=> (S)-3-Methyl-2-oxopentanoic acid. (R)-2,3-Dihydroxy-3-methylpentanoate <=> (S)-3-Methyl-2-oxopentanoic acid + H2O (R05070, EC 4.2.1.9). Catalysed by dihydroxy-acid dehydratase: CWB41_08525.
10. (S)-3-Methyl-2-oxopentanoic acid <=> L-Isoleucine. L-Isoleucine + 2-Oxoglutarate <=> (S)-3-Methyl-2-oxopentanoic acid + L-Glutamate (R02199, EC 2.6.1.42). Catalysed by branched-chain amino acid aminotransferase: CWB41_00645, CWB41_06320, CWB41_08340.

[Histidine biosynthesis, PRPP => histidine (module M00026, complete in this genome)]
1. 5-Phospho-alpha-D-ribose 1-diphosphate <=> 1-(5-Phospho-D-ribosyl)-ATP. 1-(5-Phospho-D-ribosyl)-ATP + Diphosphate <=> ATP + 5-Phospho-alpha-D-ribose 1-diphosphate (R01071, EC 2.4.2.17). Catalysed by ATP phosphoribosyltransferase: CWB41_06750; ATP phosphoribosyltransferase regulatory subunit: CWB41_06755.
2. 1-(5-Phospho-D-ribosyl)-ATP <=> Phosphoribosyl-AMP. 1-(5-Phospho-D-ribosyl)-ATP + H2O <=> Phosphoribosyl-AMP + Diphosphate (R04035, EC 3.6.1.31). Catalysed by phosphoribosyl-ATP pyrophosphohydrolase: CWB41_02030.
3. Phosphoribosyl-AMP <=> 5-(5-Phospho-D-ribosylaminoformimino)-1-(5-phosphoribosyl)-imidazole-4-carboxamide. Phosphoribosyl-AMP + H2O <=> 5-(5-Phospho-D-ribosylaminoformimino)-1-(5-phosphoribosyl)-imidazole-4-carboxamide (R04037, EC 3.5.4.19). Catalysed by phosphoribosyl-AMP cyclohydrolase: CWB41_10465.
4. 5-(5-Phospho-D-ribosylaminoformimino)-1-(5-phosphoribosyl)-imidazole-4-carboxamide <=> N-(5'-Phospho-D-1'-ribulosylformimino)-5-amino-1-(5''-phospho-D-ribosyl)-4-imidazolecarboxamide (R04640, EC 5.3.1.16). Catalysed by phosphoribosylformimino-5-aminoimidazole carboxamide ribotide isomerase: hisA (CWB41_02020), CWB41_06065.
5. N-(5'-Phospho-D-1'-ribulosylformimino)-5-amino-1-(5''-phospho-D-ribosyl)-4-imidazolecarboxamide <=> D-erythro-1-(Imidazol-4-yl)glycerol 3-phosphate. N-(5'-Phospho-D-1'-ribulosylformimino)-5-amino-1-(5''-phospho-D-ribosyl)-4-imidazolecarboxamide + L-Glutamine <=> D-erythro-1-(Imidazol-4-yl)glycerol 3-phosphate + 1-(5'-Phosphoribosyl)-5-amino-4-imidazolecarboxamide + L-Glutamate (R04558, EC 4.3.2.10). Catalysed by imidazole glycerol-phosphate synthase subunit HisF: CWB41_02025; imidazole glycerol-phosphate synthase subunit HisH: CWB41_02015.
6. D-erythro-1-(Imidazol-4-yl)glycerol 3-phosphate <=> 3-(Imidazol-4-yl)-2-oxopropyl phosphate. D-erythro-1-(Imidazol-4-yl)glycerol 3-phosphate <=> 3-(Imidazol-4-yl)-2-oxopropyl phosphate + H2O (R03457, EC 4.2.1.19). Catalysed by imidazoleglycerol-phosphate dehydratase: CWB41_02005.
7. 3-(Imidazol-4-yl)-2-oxopropyl phosphate <=> L-Histidinol phosphate. L-Histidinol phosphate + 2-Oxoglutarate <=> 3-(Imidazol-4-yl)-2-oxopropyl phosphate + L-Glutamate (R03243, EC 2.6.1.9). Catalysed by histidinol-phosphate aminotransferase: CWB41_07600, CWB41_10000.
8. L-Histidinol phosphate <=> L-Histidinol. L-Histidinol phosphate + H2O <=> L-Histidinol + Orthophosphate (R03013, EC 3.1.3.15). Catalysed by histidinol-phosphatase: hisN (CWB41_00035).
9. L-Histidinol <=> L-Histidinal. L-Histidinol + NAD+ <=> L-Histidinal + NADH + H+ (R03012, EC 1.1.1.23). Catalysed by histidinol dehydrogenase: hisD (CWB41_09420).
10. L-Histidinal <=> L-Histidine. L-Histidinal + H2O + NAD+ <=> L-Histidine + NADH + H+ (R01163, EC 1.1.1.23). Catalysed by histidinol dehydrogenase: hisD.

[Shikimate pathway, phosphoenolpyruvate + erythrose-4P => chorismate (module M00022, complete in this genome)]
1. Phosphoenolpyruvate + D-Erythrose 4-phosphate <=> 2-Dehydro-3-deoxy-D-arabino-heptonate 7-phosphate. Phosphoenolpyruvate + D-Erythrose 4-phosphate + H2O <=> 2-Dehydro-3-deoxy-D-arabino-heptonate 7-phosphate + Orthophosphate (R01826, EC 2.5.1.54). Catalysed by 3-deoxy-7-phosphoheptulonate synthase: CWB41_00765.
2. 2-Dehydro-3-deoxy-D-arabino-heptonate 7-phosphate <=> 3-Dehydroquinate. 2-Dehydro-3-deoxy-D-arabino-heptonate 7-phosphate <=> 3-Dehydroquinate + Orthophosphate (R03083, EC 4.2.3.4). Catalysed by shikimate kinase / 3-dehydroquinate synthase: CWB41_05825.
3. 3-Dehydroquinate <=> 3-Dehydroshikimate. 3-Dehydroquinate <=> 3-Dehydroshikimate + H2O (R03084, EC 4.2.1.10). Catalysed by 3-dehydroquinate dehydratase II: aroQ (CWB41_13680).
4. 3-Dehydroshikimate <=> Shikimate. Shikimate + NADP+ <=> 3-Dehydroshikimate + NADPH + H+ (R02413, EC 1.1.1.25). Catalysed by shikimate dehydrogenase: CWB41_05115.
5. Shikimate <=> Shikimate 3-phosphate. ATP + Shikimate <=> ADP + Shikimate 3-phosphate (R02412, EC 2.7.1.71). Catalysed by shikimate kinase / 3-dehydroquinate synthase: CWB41_05825.
6. Shikimate 3-phosphate <=> 5-O-(1-Carboxyvinyl)-3-phosphoshikimate. Phosphoenolpyruvate + Shikimate 3-phosphate <=> Orthophosphate + 5-O-(1-Carboxyvinyl)-3-phosphoshikimate (R03460, EC 2.5.1.19). Catalysed by 3-phosphoshikimate 1-carboxyvinyltransferase: aroA (CWB41_08910).
7. 5-O-(1-Carboxyvinyl)-3-phosphoshikimate <=> Chorismate. 5-O-(1-Carboxyvinyl)-3-phosphoshikimate <=> Chorismate + Orthophosphate (R01714, EC 4.2.3.5). Catalysed by chorismate synthase: CWB41_15375.

[Tryptophan biosynthesis, chorismate => tryptophan (module M00023, complete in this genome)]
1. Chorismate <=> Anthranilate. Chorismate + Ammonia <=> Anthranilate + Pyruvate + H2O (R00985, EC 4.1.3.27). Catalysed by anthranilate synthase component I: trpE (CWB41_14455); anthranilate synthase component II: CWB41_14465. Alternatively: Chorismate + L-Glutamine <=> Anthranilate + Pyruvate + L-Glutamate (R00986, EC 4.1.3.27). Catalysed by anthranilate synthase component I: trpE; anthranilate synthase component II: CWB41_14465.
2. Anthranilate <=> N-(5-Phospho-D-ribosyl)anthranilate. N-(5-Phospho-D-ribosyl)anthranilate + Diphosphate <=> Anthranilate + 5-Phospho-alpha-D-ribose 1-diphosphate (R01073, EC 2.4.2.18). Catalysed by anthranilate phosphoribosyltransferase: trpD (CWB41_14475).
3. N-(5-Phospho-D-ribosyl)anthranilate <=> 1-(2-Carboxyphenylamino)-1-deoxy-D-ribulose 5-phosphate (R03509, EC 5.3.1.24). Catalysed by phosphoribosylanthranilate isomerase: CWB41_08950.
4. 1-(2-Carboxyphenylamino)-1-deoxy-D-ribulose 5-phosphate <=> Indoleglycerol phosphate. 1-(2-Carboxyphenylamino)-1-deoxy-D-ribulose 5-phosphate <=> Indoleglycerol phosphate + CO2 + H2O (R03508, EC 4.1.1.48). Catalysed by indole-3-glycerol phosphate synthase: CWB41_12970, CWB41_14480.
5. Indoleglycerol phosphate <=> L-Tryptophan. L-Serine + Indoleglycerol phosphate <=> L-Tryptophan + D-Glyceraldehyde 3-phosphate + H2O (R02722, EC 4.2.1.20). Catalysed by tryptophan synthase alpha chain: CWB41_08960; tryptophan synthase beta chain: trpB (CWB41_08955).

[Glyoxylate cycle (module M00012, complete in this genome)]
1. Acetyl-CoA + Oxaloacetate <=> Citrate. Citrate + CoA <=> Acetyl-CoA + H2O + Oxaloacetate (R00351, EC 2.3.3.1). Catalysed by citrate synthase: CWB41_06935, gltA (CWB41_11415).
2. Citrate <=> cis-Aconitate. Citrate <=> cis-Aconitate + H2O (R01325, EC 4.2.1.3). Catalysed by aconitate hydratase A / 2-methylisocitrate dehydratase: acnA (CWB41_02915).
3. cis-Aconitate <=> Isocitrate. Isocitrate <=> cis-Aconitate + H2O (R01900, EC 4.2.1.3). Catalysed by aconitate hydratase A / 2-methylisocitrate dehydratase: acnA.
4. Isocitrate <=> Glyoxylate. Isocitrate <=> Succinate + Glyoxylate (R00479, EC 4.1.3.1). Catalysed by isocitrate/methylisocitrate lyase: CWB41_11910.
5. Acetyl-CoA + Glyoxylate <=> (S)-Malate. (S)-Malate + CoA <=> Acetyl-CoA + H2O + Glyoxylate (R00472, EC 2.3.3.9). Catalysed by malate synthase: CWB41_08755.
6. (S)-Malate <=> Oxaloacetate. (S)-Malate + NAD+ <=> Oxaloacetate + NADH + H+ (R00342, EC 1.1.1.37). Catalysed by malate dehydrogenase: mdh (CWB41_06255).

[Threonine biosynthesis, aspartate => homoserine => threonine (module M00018, complete in this genome)]
1. L-Aspartate <=> 4-Phospho-L-aspartate. ATP + L-Aspartate <=> ADP + 4-Phospho-L-aspartate (R00480, EC 2.7.2.4). Catalysed by aspartate kinase: CWB41_03630.
2. 4-Phospho-L-aspartate <=> L-Aspartate 4-semialdehyde. L-Aspartate 4-semialdehyde + Orthophosphate + NADP+ <=> 4-Phospho-L-aspartate + NADPH + H+ (R02291, EC 1.2.1.11). Catalysed by aspartate-semialdehyde dehydrogenase: CWB41_05255.
3. L-Aspartate 4-semialdehyde <=> L-Homoserine. L-Homoserine + NAD+ <=> L-Aspartate 4-semialdehyde + NADH + H+ (R01773, EC 1.1.1.3). Catalysed by homoserine dehydrogenase: CWB41_14510. Alternatively: L-Homoserine + NADP+ <=> L-Aspartate 4-semialdehyde + NADPH + H+ (R01775, EC 1.1.1.3). Catalysed by homoserine dehydrogenase: CWB41_14510.
4. L-Homoserine <=> O-Phospho-L-homoserine. ATP + L-Homoserine <=> ADP + O-Phospho-L-homoserine (R01771, EC 2.7.1.39). Catalysed by homoserine kinase type II: thrB (CWB41_15220).
5. O-Phospho-L-homoserine <=> L-Threonine. O-Phospho-L-homoserine + H2O <=> L-Threonine + Orthophosphate (R01466, EC 4.2.3.1). Catalysed by threonine synthase: CWB41_09870.

[Leucine biosynthesis, 2-oxoisovalerate => 2-oxoisocaproate (module M00432, complete in this genome)]
1. 3-Methyl-2-oxobutanoic acid + Acetyl-CoA <=> alpha-Isopropylmalate. alpha-Isopropylmalate + CoA <=> Acetyl-CoA + 3-Methyl-2-oxobutanoic acid + H2O (R01213, EC 2.3.3.13). Catalysed by 2-isopropylmalate synthase: CWB41_13555, CWB41_15130.
2. alpha-Isopropylmalate <=> (2R,3S)-3-Isopropylmalate. alpha-Isopropylmalate <=> 2-Isopropylmaleate + H2O (R03968, EC 4.2.1.33). Catalysed by 3-isopropylmalate/(R)-2-methylmalate dehydratase large subunit: leuC (CWB41_03075), CWB41_06970; 3-isopropylmalate/(R)-2-methylmalate dehydratase small subunit: leuD (CWB41_05160), leuD (CWB41_06975). Then: (2R,3S)-3-Isopropylmalate <=> 2-Isopropylmaleate + H2O (R04001, EC 4.2.1.33). Catalysed by 3-isopropylmalate/(R)-2-methylmalate dehydratase large subunit: leuC, CWB41_06970; 3-isopropylmalate/(R)-2-methylmalate dehydratase small subunit: leuD.
3. (2R,3S)-3-Isopropylmalate => 4-Methyl-2-oxopentanoate. (2R,3S)-3-Isopropylmalate + NAD+ <=> (2S)-2-Isopropyl-3-oxosuccinate + NADH + H+ (R04426, EC 1.1.1.85). Catalysed by 3-isopropylmalate dehydrogenase: leuB (CWB41_02920). Then: 4-Methyl-2-oxopentanoate + CO2 <=> (2S)-2-Isopropyl-3-oxosuccinate (R01652). Non-enzymatic.

[dTDP-L-Rha biosynthesis, Glc-1P => dTDP-L-Rha (module M00793, complete in this genome)]
1. D-Glucose 1-phosphate <=> dTDP-glucose. dTTP + D-Glucose 1-phosphate <=> Diphosphate + dTDP-glucose (R02328, EC 2.7.7.24). Catalysed by glucose-1-phosphate thymidylyltransferase: rfbA (CWB41_06510).
2. dTDP-glucose <=> dTDP-4-oxo-6-deoxy-D-glucose. dTDP-glucose <=> dTDP-4-oxo-6-deoxy-D-glucose + H2O (R06513, EC 4.2.1.46). Catalysed by dTDP-glucose 4,6-dehydratase: rfbB (CWB41_06500).
3. dTDP-4-oxo-6-deoxy-D-glucose <=> dTDP-4-dehydro-beta-L-rhamnose (R06514, EC 5.1.3.13). Catalysed by dTDP-4-dehydrorhamnose 3,5-epimerase: rfbC (CWB41_06490).
4. dTDP-4-dehydro-beta-L-rhamnose <=> dTDP-L-rhamnose. dTDP-L-rhamnose + NADP+ <=> dTDP-4-dehydro-beta-L-rhamnose + NADPH + H+ (R02777, EC 1.1.1.133). Catalysed by dTDP-4-dehydrorhamnose reductase: rfbD (CWB41_06505).

[Cysteine biosynthesis, serine => cysteine (module M00021, complete in this genome)]
1. L-Serine <=> O-Acetyl-L-serine. L-Serine + Acetyl-CoA <=> O-Acetyl-L-serine + CoA (R00586, EC 2.3.1.30). Catalysed by serine O-acetyltransferase: cysE (CWB41_10735), cysE (CWB41_14335).
2. O-Acetyl-L-serine + Hydrogen sulfide <=> L-Cysteine. O-Acetyl-L-serine + Hydrogen sulfide <=> L-Cysteine + Acetate (R00897, EC 2.5.1.47). Catalysed by cysteine synthase: cysK (CWB41_02045), CWB41_13750.

[Photorespiration (module M00532, partly present)]
1. D-Ribulose 1,5-bisphosphate <=> 2-Phosphoglycolate + 3-Phospho-D-glycerate. D-Ribulose 1,5-bisphosphate + Oxygen <=> 3-Phospho-D-glycerate + 2-Phosphoglycolate (R03140, EC 4.1.1.39). Catalysed by ribulose-bisphosphate carboxylase large chain: rbcL (CWB41_03540); ribulose-bisphosphate carboxylase small chain: CWB41_03545.
2. 2-Phosphoglycolate <=> Glycolate. 2-Phosphoglycolate + H2O <=> Glycolate + Orthophosphate (R01334, EC 3.1.3.18). Catalysed by phosphoglycolate phosphatase: gph (CWB41_00785).
3. Glycolate + Oxygen <=> Glyoxylate + Hydrogen peroxide (R00475, EC 1.1.3.15). Catalysed by glycolate dehydrogenase FAD-linked subunit: CWB41_10600; glycolate dehydrogenase FAD-binding subunit: CWB41_10605; glycolate dehydrogenase iron-sulfur subunit: CWB41_10610.
4. Hydrogen peroxide <=> Oxygen. 2 Hydrogen peroxide <=> Oxygen + 2 H2O (R00009, EC 1.11.1.6). Catalysed by catalase: CWB41_06700.
5. From the product of step 3: Glyoxylate + L-Glutamate <=> 2-Oxoglutarate + Glycine. Glycine + 2-Oxoglutarate <=> Glyoxylate + L-Glutamate (R00372, EC 2.6.1.44). Catalysed by alanine-glyoxylate transaminase / serine-glyoxylate transaminase / serine-pyruvate transaminase: CWB41_00920.
  Alternative to step 5: Glyoxylate => Glycine. L-Alanine + Glyoxylate <=> Pyruvate + Glycine (R00369, EC 2.6.1.44). Catalysed by alanine-glyoxylate transaminase / serine-glyoxylate transaminase / serine-pyruvate transaminase: CWB41_00920.
6. Glycine <=> L-Serine. 5,10-Methylenetetrahydrofolate + Glycine + H2O <=> Tetrahydrofolate + L-Serine (R00945, EC 2.1.2.1). Catalysed by glycine hydroxymethyltransferase: glyA (CWB41_10305).
7. L-Serine + Glyoxylate <=> Hydroxypyruvate + Glycine (R00588, EC 2.6.1.45). Catalysed by alanine-glyoxylate transaminase / serine-glyoxylate transaminase / serine-pyruvate transaminase: CWB41_00920.
8. Hydroxypyruvate <=> D-Glycerate. D-Glycerate + NAD+ <=> Hydroxypyruvate + NADH + H+ (R01388, EC 1.1.1.26, 1.1.1.29). Catalysed by glyoxylate reductase: CWB41_03235; glycerate dehydrogenase: CWB41_09925.
9. D-Glycerate <=> 3-Phospho-D-glycerate. Reaction R01514. No gene is listed for this step.
10. From the product of step 7: Glycine <=> Ammonia. Glycine + Tetrahydrofolate + NAD+ <=> 5,10-Methylenetetrahydrofolate + Ammonia + CO2 + NADH + H+ (R01221, EC 1.4.1.27). Catalysed by dihydrolipoyl dehydrogenase: lpdA (CWB41_04240), CWB41_06230, lpdA (CWB41_14365); glycine cleavage system H protein: gcvH (CWB41_04085).

[Riboflavin biosynthesis, plants and bacteria, GTP => riboflavin/FMN/FAD (module M00125, partly present)]
1. GTP <=> 2,5-Diamino-6-(5-phospho-D-ribosylamino)pyrimidin-4(3H)-one. GTP + 4 H2O <=> Formate + 2,5-Diamino-6-(5-phospho-D-ribosylamino)pyrimidin-4(3H)-one + 2 Orthophosphate (R00425, EC 3.5.4.25). Catalysed by 3,4-dihydroxy 2-butanone 4-phosphate synthase / GTP cyclohydrolase II: ribB (CWB41_15365).
2. 2,5-Diamino-6-(5-phospho-D-ribosylamino)pyrimidin-4(3H)-one <=> 5-Amino-6-(5'-phosphoribosylamino)uracil. 2,5-Diamino-6-(5-phospho-D-ribosylamino)pyrimidin-4(3H)-one + H2O <=> 5-Amino-6-(5'-phosphoribosylamino)uracil + Ammonia (R03459, EC 3.5.4.26). Catalysed by diaminohydroxyphosphoribosylaminopyrimidine deaminase / 5-amino-6-(5-phosphoribosylamino)uracil reductase: ribD (CWB41_10315).
3. 5-Amino-6-(5'-phosphoribosylamino)uracil <=> 5-Amino-6-(5'-phospho-D-ribitylamino)uracil. 5-Amino-6-(5'-phospho-D-ribitylamino)uracil + NADP+ <=> 5-Amino-6-(5'-phosphoribosylamino)uracil + NADPH + H+ (R03458, EC 1.1.1.193). Catalysed by diaminohydroxyphosphoribosylaminopyrimidine deaminase / 5-amino-6-(5-phosphoribosylamino)uracil reductase: ribD.
4. 5-Amino-6-(5'-phospho-D-ribitylamino)uracil <=> 5-Amino-6-(1-D-ribitylamino)uracil. Reaction R07280. No gene is listed for this step.
5. New starting compound: D-Ribulose 5-phosphate <=> L-3,4-Dihydroxybutan-2-one 4-phosphate. D-Ribulose 5-phosphate <=> L-3,4-Dihydroxybutan-2-one 4-phosphate + Formate (R07281, EC 4.1.99.12). Catalysed by 3,4-dihydroxy 2-butanone 4-phosphate synthase / GTP cyclohydrolase II: ribB.
6. 5-Amino-6-(1-D-ribitylamino)uracil + L-3,4-Dihydroxybutan-2-one 4-phosphate <=> 6,7-Dimethyl-8-(D-ribityl)lumazine. 5-Amino-6-(1-D-ribitylamino)uracil + L-3,4-Dihydroxybutan-2-one 4-phosphate <=> 6,7-Dimethyl-8-(D-ribityl)lumazine + 2 H2O + Orthophosphate (R04457, EC 2.5.1.78). Catalysed by 6,7-dimethyl-8-ribityllumazine synthase: ribH (CWB41_10330).
7. 6,7-Dimethyl-8-(D-ribityl)lumazine <=> Riboflavin. 2 6,7-Dimethyl-8-(D-ribityl)lumazine <=> Riboflavin + 5-Amino-6-(1-D-ribitylamino)uracil (R00066, EC 2.5.1.9). Catalysed by riboflavin synthase: CWB41_10320.
8. Riboflavin <=> FMN. ATP + Riboflavin <=> ADP + FMN (R00549, EC 2.7.1.26). Catalysed by riboflavin kinase / FMN adenylyltransferase: CWB41_09560.
9. FMN <=> FAD. ATP + FMN <=> Diphosphate + FAD (R00161, EC 2.7.7.2). Catalysed by riboflavin kinase / FMN adenylyltransferase: CWB41_09560.

[Heme biosynthesis, plants and bacteria, glutamate => heme (module M00121, partly present)]
1. L-Glutamate <=> L-Glutamyl-tRNA(Glu). tRNA(Glu) + L-Glutamate + ATP <=> L-Glutamyl-tRNA(Glu) + Diphosphate + AMP (R05578, EC 6.1.1.17). Catalysed by glutamyl-tRNA synthetase: CWB41_00750, CWB41_11420.
2. L-Glutamyl-tRNA(Glu) <=> (S)-4-Amino-5-oxopentanoate. Reaction R04109. No gene is listed for this step.
3. (S)-4-Amino-5-oxopentanoate <=> 5-Aminolevulinate. Reaction R02272. No gene is listed for this step.
4. 5-Aminolevulinate <=> Porphobilinogen. 2 5-Aminolevulinate <=> Porphobilinogen + 2 H2O (R00036, EC 4.2.1.24). Catalysed by porphobilinogen synthase: CWB41_10280.
5. Porphobilinogen <=> Hydroxymethylbilane. 4 Porphobilinogen + H2O <=> Hydroxymethylbilane + 4 Ammonia (R00084, EC 2.5.1.61). Catalysed by hydroxymethylbilane synthase: CWB41_03860.
6. Hydroxymethylbilane <=> Uroporphyrinogen III. Hydroxymethylbilane <=> Uroporphyrinogen III + H2O (R03165, EC 4.2.1.75). Catalysed by uroporphyrinogen-III synthase: CWB41_03855, CWB41_08290.
7. Uroporphyrinogen III <=> Coproporphyrinogen III. Uroporphyrinogen III <=> Coproporphyrinogen III + 4 CO2 (R03197, EC 4.1.1.37). Catalysed by uroporphyrinogen decarboxylase: CWB41_05100.
8. Coproporphyrinogen III <=> Protoporphyrinogen IX. Coproporphyrinogen III + Oxygen <=> Protoporphyrinogen IX + 2 CO2 + 2 H2O (R03220, EC 1.3.3.3). Catalysed by coproporphyrinogen III oxidase: CWB41_04475. Alternatively: Coproporphyrinogen III + 2 S-Adenosyl-L-methionine <=> Protoporphyrinogen IX + 2 CO2 + 2 L-Methionine + 2 5'-Deoxyadenosine (R06895, EC 1.3.98.3). Catalysed by oxygen-independent coproporphyrinogen III oxidase: hemN (CWB41_00365).
9. Protoporphyrinogen IX => Protoporphyrin. Protoporphyrinogen IX + 3 Acceptor <=> Protoporphyrin + 3 Reduced acceptor (R12605, EC 1.3.99.-). Catalysed by protoporphyrinogen IX oxidase: CWB41_05095.
10. Protoporphyrin <=> Heme. Protoporphyrin + Fe2+ <=> Heme + 2 H+ (R00310, EC 4.98.1.1). Catalysed by protoporphyrin/coproporphyrin ferrochelatase: CWB41_01375.

[C5 isoprenoid biosynthesis, non-mevalonate pathway (module M00096, partly present)]
1. D-Glyceraldehyde 3-phosphate + Pyruvate <=> 1-Deoxy-D-xylulose 5-phosphate. Pyruvate + D-Glyceraldehyde 3-phosphate <=> 1-Deoxy-D-xylulose 5-phosphate + CO2 (R05636, EC 2.2.1.7). Catalysed by 1-deoxy-D-xylulose-5-phosphate synthase: CWB41_11585.
2. 1-Deoxy-D-xylulose 5-phosphate <=> 2-C-Methyl-D-erythritol 4-phosphate. 2-C-Methyl-D-erythritol 4-phosphate + NADP+ <=> 1-Deoxy-D-xylulose 5-phosphate + NADPH + H+ (R05688, EC 1.1.1.267). Catalysed by 1-deoxy-D-xylulose-5-phosphate reductoisomerase: CWB41_12630.
3. 2-C-Methyl-D-erythritol 4-phosphate <=> 4-(Cytidine 5'-diphospho)-2-C-methyl-D-erythritol. 2-C-Methyl-D-erythritol 4-phosphate + CTP <=> 4-(Cytidine 5'-diphospho)-2-C-methyl-D-erythritol + Diphosphate (R05633, EC 2.7.7.60). Catalysed by 2-C-methyl-D-erythritol 4-phosphate cytidylyltransferase / 2-C-methyl-D-erythritol 2,4-cyclodiphosphate synthase: ispDF (CWB41_14280).
4. 4-(Cytidine 5'-diphospho)-2-C-methyl-D-erythritol <=> 2-Phospho-4-(cytidine 5'-diphospho)-2-C-methyl-D-erythritol. 4-(Cytidine 5'-diphospho)-2-C-methyl-D-erythritol + ATP <=> 2-Phospho-4-(cytidine 5'-diphospho)-2-C-methyl-D-erythritol + ADP (R05634, EC 2.7.1.148). Catalysed by 4-diphosphocytidyl-2-C-methyl-D-erythritol kinase: CWB41_11610.
5. 2-Phospho-4-(cytidine 5'-diphospho)-2-C-methyl-D-erythritol <=> 2-C-Methyl-D-erythritol 2,4-cyclodiphosphate. 2-Phospho-4-(cytidine 5'-diphospho)-2-C-methyl-D-erythritol <=> 2-C-Methyl-D-erythritol 2,4-cyclodiphosphate + CMP (R05637, EC 4.6.1.12). Catalysed by 2-C-methyl-D-erythritol 4-phosphate cytidylyltransferase / 2-C-methyl-D-erythritol 2,4-cyclodiphosphate synthase: ispDF.
6. 2-C-Methyl-D-erythritol 2,4-cyclodiphosphate <=> 1-Hydroxy-2-methyl-2-butenyl 4-diphosphate. 2-C-Methyl-D-erythritol 2,4-cyclodiphosphate + 2 Reduced ferredoxin <=> 1-Hydroxy-2-methyl-2-butenyl 4-diphosphate + H2O + 2 Oxidized ferredoxin (R08689, EC 1.17.7.1). Catalysed by (E)-4-hydroxy-3-methylbut-2-enyl-diphosphate synthase: ispG (CWB41_09250). Alternatively: 1-Hydroxy-2-methyl-2-butenyl 4-diphosphate + H2O + Oxidized flavodoxin <=> 2-C-Methyl-D-erythritol 2,4-cyclodiphosphate + Reduced flavodoxin (R10859, EC 1.17.7.3). Catalysed by (E)-4-hydroxy-3-methylbut-2-enyl-diphosphate synthase: ispG.
7. 1-Hydroxy-2-methyl-2-butenyl 4-diphosphate <=> Isopentenyl diphosphate. 1-Hydroxy-2-methyl-2-butenyl 4-diphosphate + 2 Reduced ferredoxin + 2 H+ <=> Isopentenyl diphosphate + 2 Oxidized ferredoxin + H2O (R05884, EC 1.17.7.4). Catalysed by 4-hydroxy-3-methylbut-2-en-1-yl diphosphate reductase: CWB41_01860, CWB41_09635.
8. Isopentenyl diphosphate <=> Dimethylallyl diphosphate. Reaction R01123. No gene is listed for this step.

[Lysine biosynthesis, DAP aminotransferase pathway, aspartate => lysine (module M00527, partly present)]
1. L-Aspartate <=> 4-Phospho-L-aspartate. Reaction R00480 (CWB41_03630), as in step 1 of module M00018.
2. 4-Phospho-L-aspartate <=> L-Aspartate 4-semialdehyde. Reaction R02291 (CWB41_05255), as in step 2 of module M00018.
3. L-Aspartate 4-semialdehyde <=> (2S,4S)-4-Hydroxy-2,3,4,5-tetrahydrodipicolinate. L-Aspartate 4-semialdehyde + Pyruvate <=> (2S,4S)-4-Hydroxy-2,3,4,5-tetrahydrodipicolinate + H2O (R10147, EC 4.3.3.7). Catalysed by 4-hydroxy-tetrahydrodipicolinate synthase: CWB41_10165.
4. (2S,4S)-4-Hydroxy-2,3,4,5-tetrahydrodipicolinate <=> 2,3,4,5-Tetrahydrodipicolinate. 2,3,4,5-Tetrahydrodipicolinate + NAD+ + H2O <=> (2S,4S)-4-Hydroxy-2,3,4,5-tetrahydrodipicolinate + NADH + H+ (R04198, EC 1.17.1.8). Catalysed by 4-hydroxy-tetrahydrodipicolinate reductase: CWB41_04095. Alternatively: 2,3,4,5-Tetrahydrodipicolinate + NADP+ + H2O <=> (2S,4S)-4-Hydroxy-2,3,4,5-tetrahydrodipicolinate + NADPH + H+ (R04199, EC 1.17.1.8). Catalysed by 4-hydroxy-tetrahydrodipicolinate reductase: CWB41_04095.
5. 2,3,4,5-Tetrahydrodipicolinate <=> LL-2,6-Diaminoheptanedioate. Reaction R07613. No gene is listed for this step.
6. LL-2,6-Diaminoheptanedioate <=> meso-2,6-Diaminoheptanedioate (R02735, EC 5.1.1.7). Catalysed by diaminopimelate epimerase: CWB41_02980.
7. meso-2,6-Diaminoheptanedioate <=> L-Lysine. meso-2,6-Diaminoheptanedioate <=> L-Lysine + CO2 (R00451, EC 4.1.1.20). Catalysed by diaminopimelate decarboxylase: lysA (CWB41_06405).

[Siroheme biosynthesis, glutamyl-tRNA => siroheme (module M00846, partly present)]
1. L-Glutamyl-tRNA(Glu) <=> (S)-4-Amino-5-oxopentanoate. Reaction R04109. No gene is listed for this step.
2. (S)-4-Amino-5-oxopentanoate <=> 5-Aminolevulinate. Reaction R02272. No gene is listed for this step.
3. 5-Aminolevulinate <=> Porphobilinogen. Reaction R00036 (CWB41_10280), as in step 4 of module M00121.
4. Porphobilinogen <=> Hydroxymethylbilane. Reaction R00084 (CWB41_03860), as in step 5 of module M00121.
5. Hydroxymethylbilane <=> Uroporphyrinogen III. Reaction R03165 (CWB41_03855, CWB41_08290), as in step 6 of module M00121.
6. Uroporphyrinogen III <=> Precorrin 2. 2 S-Adenosyl-L-methionine + Uroporphyrinogen III <=> 2 S-Adenosyl-L-homocysteine + Precorrin 2 (R03194, EC 2.1.1.107). Catalysed by uroporphyrin-III C-methyltransferase / precorrin-2 dehydrogenase / sirohydrochlorin ferrochelatase: CWB41_09015; uroporphyrin-III C-methyltransferase: cobA (CWB41_07390).
7. Precorrin 2 <=> Sirohydrochlorin. Precorrin 2 + NAD+ <=> Sirohydrochlorin + NADH + H+ (R03947, EC 1.3.1.76). Catalysed by uroporphyrin-III C-methyltransferase / precorrin-2 dehydrogenase / sirohydrochlorin ferrochelatase: CWB41_09015.
8. Sirohydrochlorin <=> Siroheme. Siroheme + 2 H+ <=> Fe2+ + Sirohydrochlorin (R02864, EC 4.99.1.4). Catalysed by uroporphyrin-III C-methyltransferase / precorrin-2 dehydrogenase / sirohydrochlorin ferrochelatase: CWB41_09015.

[Ubiquinone biosynthesis, prokaryotes, chorismate (+ polyprenyl-PP) => ubiquinol (module M00117, partly present)]
1. Chorismate <=> 4-Hydroxybenzoate. Reaction R01302. No gene is listed for this step.
2. 4-Hydroxybenzoate + all-trans-Polyprenyl diphosphate <=> 4-Hydroxy-3-polyprenylbenzoate. all-trans-Polyprenyl diphosphate + 4-Hydroxybenzoate <=> 4-Hydroxy-3-polyprenylbenzoate + Diphosphate (R05000, EC 2.5.1.39). Catalysed by 4-hydroxybenzoate polyprenyltransferase: CWB41_15110.
3. 4-Hydroxy-3-polyprenylbenzoate <=> 2-Polyprenylphenol. Reaction R04985. No gene is listed for this step.
4. 2-Polyprenylphenol <=> 2-Polyprenyl-6-hydroxyphenol. Reaction R08768. No gene is listed for this step.
5. 2-Polyprenyl-6-hydroxyphenol <=> 2-Polyprenyl-6-methoxyphenol. 2-Polyprenyl-6-hydroxyphenol + S-Adenosyl-L-methionine <=> 2-Polyprenyl-6-methoxyphenol + S-Adenosyl-L-homocysteine (R08769, EC 2.1.1.222). Catalysed by 2-polyprenyl-6-hydroxyphenyl methylase / 3-demethylubiquinone-9 3-methyltransferase: CWB41_03635.
6. 2-Polyprenyl-6-methoxyphenol <=> 2-Methoxy-6-all-trans-polyprenyl-1,4-benzoquinol. 2-Polyprenyl-6-methoxyphenol + Oxygen <=> 2-Methoxy-6-all-trans-polyprenyl-1,4-benzoquinol + H2O (R12658, EC 1.14.13.-). Catalysed by 2-octaprenyl-6-methoxyphenol hydroxylase: CWB41_11410.
7. 2-Methoxy-6-all-trans-polyprenyl-1,4-benzoquinol <=> 5-Methoxy-2-methyl-3-(all-trans-polyprenyl)benzene-1,4-diol. S-Adenosyl-L-methionine + 2-Methoxy-6-all-trans-polyprenyl-1,4-benzoquinol <=> S-Adenosyl-L-homocysteine + 5-Methoxy-2-methyl-3-(all-trans-polyprenyl)benzene-1,4-diol (R09737, EC 2.1.1.201). Catalysed by demethylmenaquinone methyltransferase / 2-methoxy-6-polyprenyl-1,4-benzoquinol methylase: CWB41_02075.
8. 5-Methoxy-2-methyl-3-(all-trans-polyprenyl)benzene-1,4-diol <=> 3-Demethylubiquinol. Reaction R12067. No gene is listed for this step.
9. 3-Demethylubiquinol <=> Ubiquinol. S-Adenosyl-L-methionine + 3-Demethylubiquinol <=> S-Adenosyl-L-homocysteine + Ubiquinol (R12657, EC 2.1.1.64). Catalysed by 2-polyprenyl-6-hydroxyphenyl methylase / 3-demethylubiquinone-9 3-methyltransferase: CWB41_03635.

[Ornithine-ammonia cycle (module M00978, partly present)]
1. Ammonia <=> L-Glutamine. ATP + L-Glutamate + Ammonia <=> ADP + Orthophosphate + L-Glutamine (R00253, EC 6.3.1.2). Catalysed by glutamine synthetase: glnT (CWB41_02760), CWB41_08530, glnA (CWB41_13730).
2. L-Glutamine <=> Carbamoyl phosphate. 2 ATP + L-Glutamine + HCO3- + H2O <=> 2 ADP + Orthophosphate + L-Glutamate + Carbamoyl phosphate (R00575, EC 6.3.5.5). Catalysed by carbamoyl-phosphate synthase large subunit: CWB41_05800; carbamoyl-phosphate synthase small subunit: CWB41_02815.
3. Carbamoyl phosphate <=> L-Citrulline. Carbamoyl phosphate + L-Ornithine <=> Orthophosphate + L-Citrulline (R01398, EC 2.1.3.3). Catalysed by ornithine carbamoyltransferase: argF (CWB41_06470).
4. L-Citrulline <=> N-(L-Arginino)succinate. ATP + L-Citrulline + L-Aspartate <=> AMP + Diphosphate + N-(L-Arginino)succinate (R01954, EC 6.3.4.5). Catalysed by argininosuccinate synthase: CWB41_03320.
5. N-(L-Arginino)succinate <=> L-Arginine. N-(L-Arginino)succinate <=> Fumarate + L-Arginine (R01086, EC 4.3.2.1). Catalysed by argininosuccinate lyase: argH (CWB41_06395).
6. L-Arginine <=> CO2 + Ammonia. Reaction R13308. No gene is listed for this step.

[Pantothenate biosynthesis, valine/L-aspartate => pantothenate (module M00119, partly present)]
1. L-Valine <=> 3-Methyl-2-oxobutanoic acid. Reaction R01214 (CWB41_00645, CWB41_06320, CWB41_08340), as in step 5 of module M00019.
2. 3-Methyl-2-oxobutanoic acid <=> 2-Dehydropantoate. 5,10-Methylenetetrahydrofolate + 3-Methyl-2-oxobutanoic acid + H2O <=> Tetrahydrofolate + 2-Dehydropantoate (R01226, EC 2.1.2.11). Catalysed by 3-methyl-2-oxobutanoate hydroxymethyltransferase: panB (CWB41_03595).
3. 2-Dehydropantoate <=> (R)-Pantoate. (R)-Pantoate + NADP+ <=> 2-Dehydropantoate + NADPH + H+ (R02472, EC 1.1.1.169). Catalysed by 2-dehydropantoate 2-reductase: CWB41_10545, CWB41_14410.
4. New starting compound: L-Aspartate <=> beta-Alanine. Reaction R00489. No gene is listed for this step.
5. (R)-Pantoate + beta-Alanine <=> Pantothenate. ATP + (R)-Pantoate + beta-Alanine <=> AMP + Diphosphate + Pantothenate (R02473, EC 6.3.2.1). Catalysed by pantoate--beta-alanine ligase: CWB41_11970.

[C10-C20 isoprenoid biosynthesis, bacteria (module M00364, partly present)]
1. Dimethylallyl diphosphate + Isopentenyl diphosphate <=> Geranyl diphosphate. Dimethylallyl diphosphate + Isopentenyl diphosphate <=> Diphosphate + Geranyl diphosphate (R01658, EC 2.5.1.1). Catalysed by farnesyl diphosphate synthase: CWB41_09235.
2. Geranyl diphosphate + Isopentenyl diphosphate <=> trans,trans-Farnesyl diphosphate. Geranyl diphosphate + Isopentenyl diphosphate <=> Diphosphate + trans,trans-Farnesyl diphosphate (R02003, EC 2.5.1.10). Catalysed by farnesyl diphosphate synthase: CWB41_09235.
3. trans,trans-Farnesyl diphosphate + Isopentenyl diphosphate <=> Geranylgeranyl diphosphate. Reaction R02061. No gene is listed for this step.

[Further reactions]
  Geranylgeranyl diphosphate <=> Prephytoene diphosphate. 2 Geranylgeranyl diphosphate <=> Diphosphate + Prephytoene diphosphate (R02065, EC 2.5.1.32). Catalysed by 15-cis-phytoene synthase: CWB41_10825.
  Prephytoene diphosphate <=> 15-cis-Phytoene. Prephytoene diphosphate <=> Diphosphate + 15-cis-Phytoene (R04218, EC 2.5.1.32). Catalysed by 15-cis-phytoene synthase: CWB41_10825.
  Acetyl-CoA <=> Acetoacetyl-CoA. 2 Acetyl-CoA <=> CoA + Acetoacetyl-CoA (R00238, EC 2.3.1.9). Catalysed by acetyl-CoA C-acetyltransferase: CWB41_09215.
  (5S,6S)-6-Amino-5-hydroxycyclohexa-1,3-diene-1-carboxylate <=> (1R,6S)-6-Amino-5-oxocyclohex-2-ene-1-carboxylate (R09707, EC 5.3.3.17). Catalysed by trans-2,3-dihydro-3-hydroxyanthranilate isomerase: CWB41_09785.
  Demethylmenaquinol <=> Menaquinol. Demethylmenaquinol + S-Adenosyl-L-methionine <=> Menaquinol + S-Adenosyl-L-homocysteine (R09736, EC 2.1.1.163). Catalysed by demethylmenaquinone methyltransferase / 2-methoxy-6-polyprenyl-1,4-benzoquinol methylase: CWB41_02075.
  D-Fructose 6-phosphate <=> D-Mannose 6-phosphate. D-Mannose 6-phosphate <=> D-Fructose 6-phosphate (R00772, EC 5.3.1.8). Catalysed by mannose-1-phosphate guanylyltransferase / mannose-6-phosphate isomerase: CWB41_06335.
  D-Mannose 6-phosphate <=> D-Mannose 1-phosphate (R01818, EC 5.4.2.8). Catalysed by phosphomannomutase / phosphoglucomutase: CWB41_01170.
  D-Mannose 1-phosphate <=> GDP-mannose. GTP + D-Mannose 1-phosphate <=> Diphosphate + GDP-mannose (R00885, EC 2.7.7.13). Catalysed by mannose-1-phosphate guanylyltransferase / mannose-6-phosphate isomerase: CWB41_06335.
